# Cardiolipin Biosynthesis CL(18:0/22:5(7Z,10Z,13Z,16Z,19Z)/20:4(5Z,8Z,11Z,14Z)/22:6(4Z,7Z,10Z,13Z,16Z,19Z)) (SMP0213589, PW215282)

Organism: Homo sapiens
Category: Metabolite Pathway / Metabolic

## Description
Cardiolipin (CL) is an important component of the inner mitochondrial membrane where it constitutes about 20% of the total lipid composition. It is essential for the optimal function of numerous enzymes that are involved in mitochondrial energy metabolism (Wikipedia). Cardiolipin biosynthesis occurs mainly in the mitochondria, but there also exists an alternative synthesis route for CDP-diacylglycerol that takes place in the endoplasmic reticulum. This second route may supplement this pathway. All membrane-localized enzymes are coloured dark green in the image. First, dihydroxyacetone phosphate (or glycerone phosphate) from glycolysis is used by the cytosolic enzyme glycerol-3-phosphate dehydrogenase [NAD(+)] to synthesize sn-glycerol 3-phosphate. Second, the mitochondrial outer membrane enzyme glycerol-3-phosphate acyltransferase esterifies an acyl-group to the sn-1 position of sn-glycerol 3-phosphate to form 1-acyl-sn-glycerol 3-phosphate (lysophosphatidic acid or LPA). Third, the enzyme 1-acyl-sn-glycerol-3-phosphate acyltransferase converts LPA into phosphatidic acid (PA or 1,2-diacyl-sn-glycerol 3-phosphate) by esterifying an acyl-group to the sn-2 position of the glycerol backbone. PA is then transferred to the inner mitochondrial membrane to continue cardiolipin synthesis. Fourth, magnesium-dependent phosphatidate cytidylyltransferase catalyzes the conversion of PA into CDP-diacylglycerol. Fifth, CDP-diacylglycerol--glycerol-3-phosphate 3-phosphatidyltransferase synthesizes phosphatidylglycerophosphate (PGP). Sixth, phosphatidylglycerophosphatase and protein-tyrosine phosphatase dephosphorylates PGP to form phosphatidylglycerol (PG). Last, cardiolipin synthase catalyzes the synthesis of cardiolipin by transferring a phosphatidyl group from a second CDP-diacylglycerol to PG. It requires a divalent metal cation cofactor.

## Reactions among these elements
1. Dihydroxyacetone phosphate + NADH => Glycerol 3-phosphate + NAD; catalyst: Glycerol-3-phosphate dehydrogenase [NAD(+)], cytoplasmic (GPD1)
2. LysoPA(18:0/0:0) + Clupanodonoyl-CoA => PA(18:0/22:5(7Z,10Z,13Z,16Z,19Z)) + Coenzyme A; catalyst: 1-Acyl-sn-glycerol-3-phosphate acyltransferase epsilon (AGPAT5)
3. Cytidine triphosphate + PA(18:0/22:5(7Z,10Z,13Z,16Z,19Z)) => Pyrophosphate + CDP-DG(18:0/22:5(7Z,10Z,13Z,16Z,19Z)); catalyst: Phosphatidate cytidylyltransferase 2 (CDS2)
4. CDP-DG(18:0/22:5(7Z,10Z,13Z,16Z,19Z)) + Glycerol 3-phosphate => PGP(18:0/22:5(7Z,10Z,13Z,16Z,19Z)) + Cytidine monophosphate; catalyst: CDP-diacylglycerol--glycerol-3-phosphate 3-phosphatidyltransferase, mitochondrial (PGS1)

## Proteins
Glycerol-3-phosphate dehydrogenase [NAD(+)], cytoplasmic (GPD1, P21695); 1-Acyl-sn-glycerol-3-phosphate acyltransferase epsilon (AGPAT5, Q9NUQ2); Phosphatidate cytidylyltransferase 2 (CDS2, O95674); CDP-diacylglycerol--glycerol-3-phosphate 3-phosphatidyltransferase, mitochondrial (PGS1, Q32NB8); Phosphatidylglycerophosphatase and protein-tyrosine phosphatase 1 (PTPMT1, Q8WUK0); Cardiolipin synthase (CRLS1, Q9UJA2); Glycerol-3-phosphate acyltransferase

## Genes in the diagram
GPAM

## Metabolites
CDP-DG(18:0/22:5(7Z,10Z,13Z,16Z,19Z)); CDP-DG(20:4(5Z,8Z,11Z,14Z)/22:6(4Z,7Z,10Z,13Z,16Z,19Z)); Clupanodonoyl-CoA; Coenzyme A; Cytidine monophosphate; Cytidine triphosphate; Dihydroxyacetone phosphate; Glycerol 3-phosphate; Heptadecanoyl-CoA; Hydrogen Ion; LysoPA(18:0/0:0); NAD; NADH; PA(18:0/22:5(7Z,10Z,13Z,16Z,19Z)); PG(16:0/16:0); PGP(18:0/22:5(7Z,10Z,13Z,16Z,19Z)); Phosphate; Pyrophosphate; Water

## References
PMID 16678169, PMID 21173190, PMID 22409430, PMID 16460752, PMID 24549054, PMID 7772607, PMID 14702039, PMID 17974005